One subsystem of SRR9219922.asm1 (Gibbons-Lab/2021_microbiome_course_data), a genome-scale metabolic model of an organism or community that the file does not name: 6 reactions and 5 genes.
The model file names no subsystems; reactions are grouped by the subsystem or pathway that their identifiers have in BiGG, VMH, KEGG or MetaCyc, so a group may be only a fragment of its pathway.

reaction | equation | compartment | EC | gene rule | PMID
Dihydropyrimidinase (5,6-dihydrouracil) | 5,6-dihydrouracil + H2O => N-Carbamoyl-beta-alanine + H+ | cytosol | 3.5.2.2 | k141_238_27 | -
B-ureidopropionase | N-Carbamoyl-beta-alanine + H2O + 2 H+ => Beta-Alanine + CO2 + Ammonium | cytosol | 3.5.1.6 | k141_202_16 or k141_73_42 | -
Dihydropyrimidinase (dihydrothymine) | 5,6-Dihydrothymine + H2O => 3-Ureidoisobutyrate + H+ | cytosol | 3.5.2.2 | k141_238_27 | -
Beta-ureidopropionase (D-3-amino-isobutanoate forming) | 3-Ureidoisobutyrate + H2O + 2 H+ => D-3-Amino-isobutanoate + CO2 + Ammonium | cytosol | - | k141_202_16 or k141_73_42 | -
Dihydrouracil dehydrogenase (NADP) | 5,6-dihydrouracil + NADP+ <=> H+ + NADPH + Uracil | cytosol | 1.3.1.2 | k141_25_19 or (k141_25_19 and k141_267_74) | -
Dihydrothymin dehydrogenase (NADP) | 5,6-Dihydrothymine + NADP+ <=> H+ + NADPH + Thymine | cytosol | 1.3.1.2 | k141_25_19 and k141_267_74 | -

Subsystem: Pyrimidine catabolism